L_lactis_NZ9000 (DriesClose/Validation-PaRMMoSaHN): glycerophosphodiester degradation
Organism: an organism or community that the file does not name
12 reactions and 3 genes.

reaction | equation | compartment | EC | gene rule | PMID
sn-Glycero-3-phosphocholine glycerophosphohydrolase | H2O + Glycerophosphocholine => H+ + Glycerol-3-phosphate + Choline | cytosol | 3.1.4.2 | KDHFCO_00410 or KDHFCO_09875 | -
glycerol-3-phosphate dehydrogenase (menaquinone 7) | Glycerol-3-phosphate + Menaquinone 7 => Glycerone-phosphate + mql7 | cytosol | 1.1.5.3 | KDHFCO_05760 | -
sn-glycerol 3-phosphate:ubiquinone-8 oxidoreductase | Glycerol-3-phosphate + Ubiquinone-8 => Glycerone-phosphate + Ubiquinol-8 | cytosol | 1.1.5.3 | KDHFCO_05760 | -
glycerol-3-phosphate dehydrogenase (menaquinone-8) | Glycerol-3-phosphate + Menaquinone 8 => Glycerone-phosphate + Menaquinol 8 | cytosol | 1.1.5.3 | KDHFCO_05760 | -
anaerobic glycerol-3-phosphate dehydrogenase | Glycerol-3-phosphate + 2-Demethylmenaquinone 8 => Glycerone-phosphate + 2-Demethylmenaquinol 8 | cytosol | 1.1.5.3 | KDHFCO_05760 | -
glycerol-3-phosphate dehydrogenase (methylmenaquinone 7) | Glycerol-3-phosphate + methylmenaquinone 7 => Glycerone-phosphate + methymenaquinol 7 | cytosol | 1.1.5.3 | KDHFCO_05760 | -
sn-glycerol 3-phosphate:ubiquinone oxidoreductase | Glycerol-3-phosphate + Q => Glycerone-phosphate + QH2 | cytosol | 1.1.5.3 | KDHFCO_05760 | -
sn-glycerol 3-phosphate:quinone oxidoreductase | Glycerol-3-phosphate + Chinone => Glycerone-phosphate + Quinol | cytosol | 1.1.5.3 | KDHFCO_05760 | -
1-(sn-glycero-3-phospho)-1D-myo-inositol glycerophosphohydrolase | H2O + sn-glycero-3-Phospho-1-inositol => H+ + Glycerol-3-phosphate + L-Inositol | cytosol | 3.1.4.46 | KDHFCO_00410 | -
sn-Glycero-3-phosphoethanolamine glycerophosphohydrolase | H2O + Glycerophosphoethanolamine => H+ + Glycerol-3-phosphate + Aminoethanol | cytosol | 3.1.4.2 | KDHFCO_00410 or KDHFCO_09875 | -
Glycerophosphodiester phosphodiesterase (Glycerophosphoserine) | H2O + Glycerophosphoserine => H+ + L-Serine + Glycerol-3-phosphate | cytosol | 3.1.4.46 | KDHFCO_00410 | -
Glycerophosphodiester phosphodiesterase (Glycerophosphoglycerol) | H2O + Glycerophosphoglycerol => H+ + Glycerol-3-phosphate + Glycerol | cytosol | 3.1.4.46 | KDHFCO_00410 | -

Genes: KDHFCO_00410, KDHFCO_09875, KDHFCO_05760